2702.157 (emmamglass/ProbioticsAndWomensHealth): Alanine, aspartate and glutamate metabolism
Organism: Gardnerella vaginalis
13 reactions and 16 genes.
The model file names no subsystems; reactions are grouped by the subsystem or pathway that their identifiers have in BiGG, VMH, KEGG or MetaCyc, so a group may be only a fragment of its pathway.
Gene identifiers with a prefix, such as dms:E8L03_11935, appear to be sequence matches in KEGG and can belong to other species.

- 2 H2O + NADP + 1-Pyrroline-5-carboxylate <-> NADPH + L-Glutamate + H+ in the cytosol. (S)-1-Pyrroline-5-Carboxylate:Nadp+ Oxidoreductase (EC 1.5.1.12), no gene assigned.
- NADP + 2 L-Glutamate <-> 2-Oxoglutarate + NADPH + L-Glutamine + H+ in the cytosol. GOGAT (EC 1.4.1.13), encoded by dms:E8L03_11935 or mcg:GL4_3123.
- H2O + NADP + L-Glutamate <-> NADPH + NH3 + 2-Oxoglutarate + H+ in the cytosol. Glutamate Dehydrogenase 2 (EC 1.4.1.3, 1.4.1.4), encoded by dms:E8L03_11935 or mcg:GL4_3123.
- 2-Oxoglutarate + L-Aspartate <-> L-Glutamate + Oxaloacetate in the cytosol. 2-oxoglutarate-glutamate aminotransferase (EC 2.6.1.1), encoded by gva:HMPREF0424_1220.
- ATP + NH3 + L-Glutamate -> ADP + Phosphate + L-Glutamine + H+ in the cytosol. Glutamate-Ammonia Ligase (EC 6.3.1.2), encoded by gva:HMPREF0424_1140 or gva:HMPREF0424_1112.
- H2O + L-Glutamine -> NH3 + L-Glutamate in the cytosol. GLUN (EC 3.5.1.2, 3.5.1.38, 6.3.5.4), encoded by gva:HMPREF0424_0917 or gva:HMPREF0424_0918 or haxi:HAALTHF_04080n.
- 2-Oxoglutarate + L-Alanine <-> Pyruvate + L-Glutamate in the cytosol. ALT (EC 2.6.1.2), encoded by gva:HMPREF0424_1311 or gva:HMPREF0424_0819.
- L-Glutamine + D-fructose-6-phosphate <-> D-Glucosamine phosphate + L-Glutamate in the cytosol. Glucosamine--Fructose-6-Phosphate Aminotransferase (Isomerizing) (EC 2.6.1.16), encoded by gva:HMPREF0424_1065.
- L-Aspartate + H2O + ATP + L-Glutamine -> L-Asparagine + PPi + AMP + L-Glutamate + 2 H+ in the cytosol. AS (EC 6.3.5.4), encoded by gva:HMPREF0424_0474.
- H2O + L-Asparagine -> NH3 + L-Aspartate in the cytosol. ASNN (EC 3.5.1.1, 3.5.1.38), encoded by frc:KX01_641.
- Citrulline + ATP + L-Aspartate -> PPi + AMP + 2 H+ + L-Argininosuccinate in the cytosol. ARGSS (EC 6.3.4.5), encoded by gva:HMPREF0424_0674.
- L-Argininosuccinate <-> L-Arginine + Fumarate in the cytosol. 2-(Nomega-L-arginino)succinate arginine-lyase (fumarate-forming) (EC 4.3.2.1), encoded by gva:HMPREF0424_0675.
- L-Aspartate <-> D-Aspartate in the cytosol. Aspartate Racemase (EC 5.1.1.13), encoded by gva:HMPREF0424_0465.

Genes: gva:HMPREF0424_0675, gva:HMPREF0424_0917, gva:HMPREF0424_0918, haxi:HAALTHF_04080n, gva:HMPREF0424_0474, frc:KX01_641, dms:E8L03_11935, mcg:GL4_3123, gva:HMPREF0424_1220, gva:HMPREF0424_1140, gva:HMPREF0424_1112, gva:HMPREF0424_1311, gva:HMPREF0424_0819, gva:HMPREF0424_0674, gva:HMPREF0424_1065, gva:HMPREF0424_0465